One subsystem of AGORA2 Salmonella enterica subsp enterica serovar Enteritidis str CDC 2010K 1566, a genome-scale metabolic model of Salmonella enterica subsp enterica serovar Enteritidis str CDC 2010K 1566, version 2.01: 13 reactions and 12 genes.

reaction | equation | compartment | EC | gene rule | PMID
adenylsuccinate lyase | N6-(1,2-Dicarboxyethyl)-AMP <-> AMP + Fumarate | cytosol | 4.3.2.2 | SEEE1566_RS44035 | -
adenylosuccinate lyase | (S)-2-[5-Amino-1-(5-phospho-D-ribosyl)imidazole-4-carboxamido]succinate <-> 5-Amino-1-(5-Phospho-D-ribosyl)imidazole-4-carboxamide + Fumarate | cytosol | 4.3.2.2 | SEEE1566_RS44035 | -
Phosphoribosylaminoimidazolecarboxamide Formyltransferase | 10-Formyltetrahydrofolate + 5-Amino-1-(5-Phospho-D-ribosyl)imidazole-4-carboxamide <-> 5-Formamido-1-(5-phospho-D-ribosyl)imidazole-4-carboxamide + 5,6,7,8-Tetrahydrofolate | cytosol | 2.1.2.3 | 882875.3.3209_12.peg | -
IMP Cyclohydrolase | H2O + IMP <-> 5-Formamido-1-(5-phospho-D-ribosyl)imidazole-4-carboxamide | cytosol | 2.1.2.3, 3.5.4.10 | 882875.3.3209_12.peg | -
Glutamine Phosphoribosyldiphosphate Amidotransferase | L-glutamine + H2O + 5-Phospho-alpha-D-ribose 1-diphosphate -> L-glutamate + Diphosphate + 5-Phospho-beta-D-ribosylamine | cytosol | 2.4.2.14 | 882875.3.754.peg | -
phosphoribosylglycinamide synthetase | ATP + Glycine + 5-Phospho-beta-D-ribosylamine -> ADP + N1-(5-Phospho-D-ribosyl)glycinamide + H+ + phosphate | cytosol | 6.3.4.13 | 882875.3.3208.peg | -
phosphoribosylglycinamide formyltransferase, irreversible | 10-Formyltetrahydrofolate + N1-(5-Phospho-D-ribosyl)glycinamide -> N2-Formyl-N1-(5-phospho-D-ribosyl)glycinamide + H+ + 5,6,7,8-Tetrahydrofolate | cytosol | 2.1.2.2 | 882875.3.2354_4.peg or 882875.3.2954_3.peg | -
Phosphoribosylformylglycinamidine Synthase | ATP + N2-Formyl-N1-(5-phospho-D-ribosyl)glycinamide + L-glutamine + H2O -> ADP + 2-(Formamido)-N1-(5-phospho-D-ribosyl)acetamidine + L-glutamate + H+ + phosphate | cytosol | 6.3.5.3 | 882875.3.3847_5_6.peg or 882875.3.3847_5_6.peg | -
phosphoribosylaminoimidazole synthase | ATP + 2-(Formamido)-N1-(5-phospho-D-ribosyl)acetamidine -> ADP + 5-amino-1-(5-phospho-D-ribosyl)imidazole + 2 H+ + phosphate | cytosol | 6.3.3.1 | 882875.3.2953_8.peg | -
Phosphoribosylaminoimidazole carboxylase | 5-amino-1-(5-phospho-D-ribosyl)imidazole + ATP + Bicarbonate -> 5-amino-1-(5-phospho-D-ribosyl)imidazole-4-carboxylate + ADP + H+ + phosphate | cytosol | 4.1.1.21 | 882875.3.1349_15.peg | -
phosphoribosylaminoimidazolesuccinocarboxamide synthase | 5-amino-1-(5-phospho-D-ribosyl)imidazole-4-carboxylate + L-aspartate + ATP -> (S)-2-[5-Amino-1-(5-phospho-D-ribosyl)imidazole-4-carboxamido]succinate + ADP + H+ + phosphate | cytosol | 6.3.2.6 | 882875.3.2938_10.peg | -
GAR transformylase-T | ATP + Formate + N1-(5-Phospho-D-ribosyl)glycinamide -> ADP + N2-Formyl-N1-(5-phospho-D-ribosyl)glycinamide + H+ + phosphate | cytosol | 2.1.2.- | SEEE1566_RS34990 | -
Insosine Kinase | ATP + Inosine -> ADP + H+ + IMP | cytosol | 2.7.1.73 | SEEE1566_RS30075 | -

Genes: SEEE1566_RS44035, 882875.3.3209_12.peg, 882875.3.1349_15.peg, 882875.3.2354_4.peg, 882875.3.2954_3.peg, SEEE1566_RS34990, 882875.3.754.peg, SEEE1566_RS30075, 882875.3.3208.peg, 882875.3.2953_8.peg, 882875.3.2938_10.peg, 882875.3.3847_5_6.peg

Subsystem: Purine synthesis